autoinducer AI-2 biosynthesis I in an organism or community that the file does not name
Subsystem of L_lactis_310 (DriesClose/Validation-PaRMMoSaHN), a genome-scale metabolic model of an organism or community that the file does not name. It holds 6 reactions and 2 genes.

1. S-Adenosyl-L-homocysteine homocysteinylribohydrolase (rxn00143_c0), EC 3.2.2.9
   H2O + S-Adenosyl-homocysteine <-> Adenine + S-Ribosylhomocysteine  (cytosol)
   Genes: MAHDIM_10920

2. Methylthioadenosine methylthioribohydrolase (rxn01021_c0), EC 3.2.2.9, 3.2.2.16
   H2O + 5-Methylthioadenosine <-> Adenine + 5-Methylthio-D-ribose  (cytosol)
   Genes: MAHDIM_10920

3. 5'-deoxyadenosine nuclosidase (rxn08013_c0), EC 3.2.2.9
   H2O + 5'-Deoxyadenosine <-> Adenine + 5'-deoxyribose  (cytosol)
   Genes: MAHDIM_10920

4. 5'-deoxyadenosine nuclosidase (rxn13649_c0), EC 3.2.2.9
   H2O + 5'-Deoxyadenosine <-> Adenine + 5-Deoxy-D-ribose  (cytosol)
   Genes: MAHDIM_10920

5. S-(5-deoxy-D-ribos-5-yl)-L-homocysteine homocysteine-lyase (rxn00955_c0), EC 4.4.1.21, 3.13.1.2
   H2O + S-Ribosylhomocysteine <-> Homocysteine + D-Ribose  (cytosol)
   Genes: MAHDIM_01955

6. S-ribosylhomocysteine lyase (rxn05958_c0), EC 4.4.1.21, 3.13.1.2
   S-Ribosylhomocysteine <-> Homocysteine + 4-5-dihydroxy-2-3-pentanedione  (cytosol)
   Genes: MAHDIM_01955